# Cardiolipin Biosynthesis CL(22:5(4Z,7Z,10Z,13Z,16Z)/16:1(9Z)/22:6(4Z,7Z,10Z,13Z,16Z,19Z)/18:2(9Z,12Z)) (SMP0689851)

Organism: Rattus norvegicus
Category: Metabolite Pathway / Metabolic

## Description
Cardiolipin (CL) is an important component of the inner mitochondrial membrane where it constitutes about 20% of the total lipid composition. It is essential for the optimal function of numerous enzymes that are involved in mitochondrial energy metabolism (Wikipedia). Cardiolipin biosynthesis occurs mainly in the mitochondria, but there also exists an alternative synthesis route for CDP-diacylglycerol that takes place in the endoplasmic reticulum. This second route may supplement this pathway. All membrane-localized enzymes are coloured dark green in the image. First, dihydroxyacetone phosphate (or glycerone phosphate) from glycolysis is used by the cytosolic enzyme glycerol-3-phosphate dehydrogenase [NAD(+)] to synthesize sn-glycerol 3-phosphate. Second, the mitochondrial outer membrane enzyme glycerol-3-phosphate acyltransferase esterifies an acyl-group to the sn-1 position of sn-glycerol 3-phosphate to form 1-acyl-sn-glycerol 3-phosphate (lysophosphatidic acid or LPA). Third, the enzyme 1-acyl-sn-glycerol-3-phosphate acyltransferase converts LPA into phosphatidic acid (PA or 1,2-diacyl-sn-glycerol 3-phosphate) by esterifying an acyl-group to the sn-2 position of the glycerol backbone. PA is then transferred to the inner mitochondrial membrane to continue cardiolipin synthesis. Fourth, magnesium-dependent phosphatidate cytidylyltransferase catalyzes the conversion of PA into CDP-diacylglycerol. Fifth, CDP-diacylglycerol--glycerol-3-phosphate 3-phosphatidyltransferase synthesizes phosphatidylglycerophosphate (PGP). Sixth, phosphatidylglycerophosphatase and protein-tyrosine phosphatase dephosphorylates PGP to form phosphatidylglycerol (PG). Last, cardiolipin synthase catalyzes the synthesis of cardiolipin by transferring a phosphatidyl group from a second CDP-diacylglycerol to PG. It requires a divalent metal cation cofactor.

## References
PMID 15057822, PMID 22673903, PMID 15489334, PMID 15632090